One subsystem of 1305849.3 (emmamglass/Bacterial_Pathogens_GENRE_Database), a genome-scale metabolic model of Enterococcus faecium Aus0085: 20 reactions and 50 genes.
The model file names no subsystems; reactions are grouped by the subsystem or pathway that their identifiers have in BiGG, VMH, KEGG or MetaCyc, so a group may be only a fragment of its pathway.
The model names genes by KEGG entries, such as now:GBF35_11770. These are probably homologs, not this organism's own genes.

- D-Glucoside + H2O <-> D-Glucose + ROH in the cytosol. D-Glucoside glucohydrolase (EC 3.2.1.21), encoded by now:GBF35_11770 or noa:BKM31_32915 or efau:EFAU085_02770 or eft:M395_03035.
- CELB + H2O <-> 2 beta-D-Glucose in the cytosol. Cellobiose Glucohydrolase (EC 3.2.1.21), encoded by now:GBF35_11770 or noa:BKM31_32915 or efau:EFAU085_02770 or eft:M395_03035.
- Brachiose + H2O <-> beta-D-Glucose + ALPHA-D-GLUCOSE in the cytosol. Isomaltose 6-alpha-D-glucanohydrolase (EC 3.2.1.10), encoded by cbe:Cbei_0735.
- beta-D-Glucose 1-phosphate + ALPHA-D-GLUCOSE -> Phosphate + Maltose in the cytosol. Maltose:phosphate 1-beta-D-glucosyltransferase (EC 2.4.1.8), encoded by efc:EFAU004_00408.
- Maltose + Protein N-pros-phosphohistidine <-> maltose-6-phosphate + Protein histidine in the cytosol. Protein-N(pai)-phosphohistidine:sugar N(pai)-phosphotransferase (EC 2.7.1.69), encoded by efc:EFAU004_01836 or efc:EFAU004_01279 or efc:EFAU004_00409.
- H2O + maltose-6-phosphate <-> ALPHA-D-GLUCOSE + 6-O-phosphonato-alpha-D-glucopyranose in the cytosol. Maltose-6'-phosphate 6-phosphoglucohydrolase (EC 3.2.1.122), encoded by elp:P12B_c3817 or efu:HMPREF0351_11012.
- H2O + Trehalose 6-phosphate <-> ALPHA-D-GLUCOSE + 6-O-phosphonato-alpha-D-glucopyranose in the cytosol. Alpha,Alpha-Trehalose-6-Phosphate Phosphoglucohydrolase (EC 3.2.1.122), encoded by elp:P12B_c3817 or efc:EFAU004_00447 or efu:HMPREF0351_11012.
- H2O + Sucrose <-> FRUCTOSE + ALPHA-D-GLUCOSE in the cytosol. R06088 (EC 3.2.1.20, 3.2.1.26, 3.2.1.48), encoded by efc:EFAU004_01838 or efau:EFAU085_p2059 or efau:EFAU085_01431 or efc:EFAU004_01829.
- H2O + Maltose <-> 2 ALPHA-D-GLUCOSE in the cytosol. maltose glucohydrolase (EC 3.2.1.20), encoded by efau:EFAU085_01431.
- ATP + FRUCTOSE <-> ADP + H+ + 6-O-phosphonato-beta-D-fructofuranose in the cytosol. Hexokinase (EC 2.7.1.1, 2.7.1.4), encoded by efc:EFAU004_02555 or efau:EFAU085_p2060 or efc:EFAU004_01835 or efu:HMPREF0351_10709.
- TRHL + Protein N-pros-phosphohistidine <-> Trehalose 6-phosphate + Protein histidine in the cytosol. rxn11965 (EC 2.7.1.69), encoded by efc:EFAU004_01836 or efc:EFAU004_00179 or efc:EFAU004_01279.
- Sucrose + Protein N-pros-phosphohistidine <-> 6-Phosphosucrose + Protein histidine in the cytosol. R06212 (EC 2.7.1.69), encoded by cpat:CLPA_c29830 or ceu:A7L45_02215 or efc:EFAU004_00634 or rum:CK1_30570 or cac:CA_C0423 or efau:EFAU085_01864 or bson:S101395_00369.
- 6-Phosphosucrose + H2O <-> D-glucose-6-phosphate + D-Fructose in the cytosol. Beta-Fructofuranosidase (EC 3.2.1.26), encoded by efc:EFAU004_01838 or efau:EFAU085_p2059 or efc:EFAU004_01829.
- Phosphate + Sucrose <-> D-Fructose + Glucose-1-phosphate in the cytosol. Sucrose:Phosphate Alpha-D-Glucosyltransferase (EC 2.4.1.7), encoded by dori:FH5T_18340.
- Glucose-1-phosphate + Amylose <-> Starch + Phosphate in the cytosol. 1,4-alpha-D-Glucan:orthophosphate alpha-D-glucosyltransferase (EC 2.4.1.1), encoded by let:O77CONTIG1_04657 or theu:HPC62_18380.
- H2O -> beta-D-Glucose in the cytosol. 1,4-alpha-D-glucan glucohydrolase (EC 3.2.1.21, 3.2.1.3), encoded by now:GBF35_11770 or noa:BKM31_32915 or efau:EFAU085_02770 or eft:M395_03035.
- beta-D-Glucose 1-phosphate <-> beta-D-Glucose 6-phosphate in the cytosol. beta-D-Glucose 1-phosphate 1,6-phosphomutase (EC 5.4.2.6), encoded by efc:EFAU004_02820 or efc:EFAU004_00407 or efc:EFAU004_00618 or csh:Closa_0870 or emu:EMQU_1651 or cbut:ATN24_19360 or efc:EFAU004_01493.
- H2O -> beta-D-Xylose in the cytosol. D-xylose xylohydrolase (EC 3.2.1.37), encoded by bpro:PMF13cell1_01781 or byl:A4V09_02040 or paea:R70723_24165 or hol:HORIV_58920 or efc:EFAU004_02534 or eav:EH197_02955 or paee:R70331_07050.
- UDP -> UDP-glucose in the cytosol. UDP-glucose:glycogen 4-alpha-D-glucosyltransferase (EC 2.4.1.11, 2.4.1.12, 2.4.1.168), encoded by dfg:B0537_12110 or rul:UC8_39760 or cpat:CLPA_c16160.
- Cyclomaltodextrin + H2O <-> Maltodextrin in the cytosol. Cyclomaltodextrin dextrin-hydrolase (decyclizing) (EC 3.2.1.54), encoded by efau:EFAU085_01462 or efau:EFAU085_01461.

Subsystem: Starch and sucrose metabolism